One subsystem of Achromobacter xylosoxidans GCA_001038045.1 (cristalzucsd/Achromobacter_xylosoxidans), a genome-scale metabolic model of Achromobacter xylosoxidans: 27 reactions and 22 genes.
The model file names no subsystems; reactions are grouped by the subsystem or pathway that their identifiers have in BiGG, VMH, KEGG or MetaCyc, so a group may be only a fragment of its pathway.

1. Dihydroorotase, EC 3.5.2.3
   (S)-Dihydroorotate + H2O ⇌ H+ + N-Carbamoyl-L-aspartate  (cytoplasm)
   Genes: G_KMJ89587__46__1 [KMJ89587.1]

2. Orotidine-5'-phosphate decarboxylase, EC 4.1.1.23
   H+ + Orotidine 5'-phosphate → UMP + CO2  (cytoplasm)
   Genes: G_KMJ90676__46__1 [KMJ90676.1]

3. Orotate phosphoribosyltransferase, EC 2.4.2.10
   Orotidine 5'-phosphate + Diphosphate ⇌ 5-Phospho-alpha-D-ribose 1-diphosphate + Orotate  (cytoplasm)
   Genes: G_KMJ91108__46__1 [KMJ91108.1]

4. Glutamine phosphoribosyldiphosphate amidotransferase, EC 2.4.2.14
   L-Glutamine + H2O + 5-Phospho-alpha-D-ribose 1-diphosphate → Diphosphate + L-Glutamate + 5-Phospho-beta-D-ribosylamine  (cytoplasm)
   Genes: G_KMJ89139__46__1 [KMJ89139.1] or G_KMJ89139__46__1 [KMJ89139.1]

5. Phosphoribosylglycinamide synthase, EC 6.3.4.13
   ATP + Glycine + 5-Phospho-beta-D-ribosylamine ⇌ H+ + ADP + Phosphate + N1-(5-Phospho-D-ribosyl)glycinamide  (cytoplasm)
   Genes: G_KMJ87744__46__1 [KMJ87744.1]

6. GAR transformylase-T, EC 2.1.2.-
   ATP + Formate + N1-(5-Phospho-D-ribosyl)glycinamide → H+ + ADP + Phosphate + N2-Formyl-N1-(5-phospho-D-ribosyl)glycinamide  (cytoplasm)
   Genes: G_KMJ91075__46__1 [KMJ91075.1]

7. Phosphoribosylformylglycinamidine synthase, EC 6.3.5.3
   ATP + L-Glutamine + H2O + N2-Formyl-N1-(5-phospho-D-ribosyl)glycinamide → 2-(Formamido)-N1-(5-phospho-D-ribosyl)acetamidine + H+ + ADP + Phosphate + L-Glutamate  (cytoplasm)
   Genes: G_KMJ91800__46__1 [KMJ91800.1] or G_KMJ91800__46__1 [KMJ91800.1]

8. Phosphoribosylaminoimidazole synthase, EC 6.3.3.1
   2-(Formamido)-N1-(5-phospho-D-ribosyl)acetamidine + ATP → 2 H+ + ADP + 5-amino-1-(5-phospho-D-ribosyl)imidazole + Phosphate  (cytoplasm)
   Genes: G_KMJ89482__46__1 [KMJ89482.1]

9. Phosphoribosylaminoimidazole carboxylase, EC 6.3.4.18
   5-amino-1-(5-phospho-D-ribosyl)imidazole + ATP + Bicarbonate → H+ + ADP + Phosphate + 5-phosphoribosyl-5-carboxyaminoimidazole  (cytoplasm)
   Genes: G_KMJ88137__46__1 [KMJ88137.1]

10. Phosphoribosylaminoimidazole carboxylase (mutase rxn), EC 5.4.99.18
   5-amino-1-(5-phospho-D-ribosyl)imidazole-4-carboxylate ⇌ 5-phosphoribosyl-5-carboxyaminoimidazole  (cytoplasm)
   Genes: G_KMJ88138__46__1 [KMJ88138.1]

11. Phosphoribosylglycinamide formyltransferase, EC 2.1.2.2
   10-Formyltetrahydrofolate + N1-(5-Phospho-D-ribosyl)glycinamide ⇌ H+ + 5,6,7,8-Tetrahydrofolate + N2-Formyl-N1-(5-phospho-D-ribosyl)glycinamide  (cytoplasm)
   Genes: G_KMJ91925__46__1 [KMJ91925.1]

12. Phosphoribosylaminoimidazolecarboxamide formyltransferase, EC 2.1.2.3
   10-Formyltetrahydrofolate + 5-Amino-1-(5-Phospho-D-ribosyl)imidazole-4-carboxamide ⇌ 5,6,7,8-Tetrahydrofolate + 5-Formamido-1-(5-phospho-D-ribosyl)imidazole-4-carboxamide  (cytoplasm)
   Genes: G_KMJ89396__46__1 [KMJ89396.1]

13. IMP cyclohydrolase, EC 2.1.2.3, 3.5.4.10
   IMP + H2O ⇌ 5-Formamido-1-(5-phospho-D-ribosyl)imidazole-4-carboxamide  (cytoplasm)
   Genes: G_KMJ89396__46__1 [KMJ89396.1]

14. Dihydoorotic acid dehydrogenase (quinone8)
   (S)-Dihydroorotate + Ubiquinone-8 → Ubiquinol-8 + Orotate  (cytoplasm)
   Genes: G_KMJ89371__46__1 [KMJ89371.1]

15. CTP synthase (glutamine), EC 6.3.4.2
   ATP + UTP + L-Glutamine + H2O → 2 H+ + CTP + ADP + Phosphate + L-Glutamate  (cytoplasm)
   Genes: G_KMJ90184__46__1 [KMJ90184.1]

16. Aspartate carbamoyltransferase, EC 2.1.3.2
   L-Aspartate + Carbamoyl phosphate → H+ + Phosphate + N-Carbamoyl-L-aspartate  (cytoplasm)
   Genes: G_KMJ87357__46__1 [KMJ87357.1] or G_KMJ90380__46__1 [KMJ90380.1]

17. Phosphoribosylaminoimidazolesuccinocarboxamide synthase, EC 6.3.2.6
   L-Aspartate + 5-amino-1-(5-phospho-D-ribosyl)imidazole-4-carboxylate + ATP → H+ + ADP + Phosphate + (S)-2-[5-Amino-1-(5-phospho-D-ribosyl)imidazole-4-carboxamido]succinate  (cytoplasm)
   Genes: G_KMJ88141__46__1 [KMJ88141.1]

18. Adenylosuccinate lyase, EC 4.3.2.2
   (S)-2-[5-Amino-1-(5-phospho-D-ribosyl)imidazole-4-carboxamido]succinate ⇌ 5-Amino-1-(5-Phospho-D-ribosyl)imidazole-4-carboxamide + Fumarate  (cytoplasm)
   Genes: G_KMJ90439__46__1 [KMJ90439.1]

19. Adenylsuccinate lyase, EC 4.3.2.2
   N6-(1,2-Dicarboxyethyl)-AMP ⇌ Fumarate + AMP  (cytoplasm)
   Genes: G_KMJ90439__46__1 [KMJ90439.1]

20. Fumarate dependent DHORD, EC 1.3.98.1
   (S)-Dihydroorotate + Fumarate → Orotate + Succinate  (cytoplasm)

21. Purine Nucleoside Phorphoramidase
   GMP-N-?-(N-?-acetyl lysine methyl ester) 5'-phosphoramidate + H2O → N-?-acetyl lysine methyl ester + GMP  (cytoplasm)
   Genes: G_KMJ89829__46__1 [KMJ89829.1]

22. GMP reductase, EC 1.7.1.7
   2 H+ + GMP + NADPH → IMP + Ammonium + NADP+  (cytoplasm)
   Genes: G_KMJ91712__46__1 [KMJ91712.1]

23. IMP dehydrogenase, EC 1.1.1.205
   IMP + NAD+ + H2O → H+ + Xanthosine 5'-phosphate + NADH  (cytoplasm)
   Genes: G_KMJ91712__46__1 [KMJ91712.1]

24. GMP synthase, EC 6.3.5.2
   ATP + L-Glutamine + Xanthosine 5'-phosphate + H2O → 2 H+ + Diphosphate + L-Glutamate + GMP + AMP  (cytoplasm)
   Genes: G_KMJ91711__46__1 [KMJ91711.1]

25. GMP synthase, EC 6.3.5.2
   Ammonium + ATP + Xanthosine 5'-phosphate → 2 H+ + Diphosphate + GMP + AMP  (cytoplasm)
   Genes: G_KMJ91711__46__1 [KMJ91711.1]

26. Adenylosuccinate synthase, EC 6.3.4.4
   L-Aspartate + IMP + GTP → 2 H+ + Phosphate + GDP + N6-(1,2-Dicarboxyethyl)-AMP  (cytoplasm)
   Genes: G_KMJ87677__46__1 [KMJ87677.1]

27. Dihydroorotic acid (menaquinone-8)
   (S)-Dihydroorotate + Menaquinone 8 → Menaquinol 8 + Orotate  (cytoplasm)

Subsystem: Purine and Pyrimidine Biosynthesis